Metabolite Repair in an organism or community that the file does not name
Subsystem of SRR9274620.asm1 (Gibbons-Lab/2021_microbiome_course_data), a genome-scale metabolic model of an organism or community that the file does not name. It holds 8 reactions and 2 genes.
The model file names no subsystems; reactions are grouped by the subsystem or pathway that their identifiers have in BiGG, VMH, KEGG or MetaCyc, so a group may be only a fragment of its pathway.

1. NADH hydratase (NADHHR)
   H2O + NADH -> (R)-NADHX  (cytosol)
   Genes: k141_34_195 (can also be spontaneous)

2. NADHX epimerase (NADHXE)
   Adenosine 5'-(3-{5-[(2S)-5-carbamoyl-2-hydroxy-3,4-dihydropyridin-1-yl]-5-deoxy-?-D-ribofuranosyl} dihydrogen diphosphate) <-> (R)-NADHX  (cytosol)
   Genes: k141_37_110

3. NADH hydratase (NADHHS)
   H2O + NADH -> Adenosine 5'-(3-{5-[(2S)-5-carbamoyl-2-hydroxy-3,4-dihydropyridin-1-yl]-5-deoxy-?-D-ribofuranosyl} dihydrogen diphosphate)  (cytosol)
   Genes: k141_34_195 (can also be spontaneous)

4. NADHX dehydratase (NADHXD)
   ADP + Adenosine 5'-(3-{5-[(2S)-5-carbamoyl-2-hydroxy-3,4-dihydropyridin-1-yl]-5-deoxy-?-D-ribofuranosyl} dihydrogen diphosphate) -> AMP + H+ + NADH + Phosphate  (cytosol)
   Genes: k141_37_110

5. NADPH hydratase (NADPHHR)
   H2O + NADPH -> (R)-NADPHX  (cytosol)
   Genes: k141_34_195 (can also be spontaneous)

6. NADPHX epimerase (NADPHXE)
   (R)-NADPHX <-> (S)-NADPHX  (cytosol)
   Genes: k141_37_110

7. NADPHX dehydratase (NADPHXD)
   ADP + (S)-NADPHX -> AMP + H+ + NADPH + Phosphate  (cytosol)
   Genes: k141_37_110

8. NADPH hydratase (NADPHHS)
   H2O + NADPH -> (S)-NADPHX  (cytosol)
   Genes: k141_34_195 (can also be spontaneous)

Genes: k141_34_195, k141_37_110